One subsystem of Published model iAI549, a genome-scale metabolic model of an organism that the file does not name: 1 reaction and 1 gene.
The model file names no subsystems; reactions are grouped by the subsystem or pathway that their identifiers have in BiGG, VMH, KEGG or MetaCyc, so a group may be only a fragment of its pathway.

- 2 Amino 4 hydroxy 6 hydroxymethyl 7 8 dihydropteridine diphosphate + 4 Aminobenzoate -> Dihydropteroate + Diphosphate in the cytosol. dihydropteroate synthase, encoded by 401.

Subsystem: Tetrahydramethanopterin Biosynthesis